# Valine, leucine and isoleucine degradation - Pteropus vampyrus (Indian flying fox)
KEGG pathway pgig00280
Organism: Pteropus vampyrus (Indian flying fox) (Eukaryotes > Animals > Mammals > Chiroptera)
The steps and any description are KEGG's general ones. This genome's genes are matched to them by orthology.
Class: Metabolism > Amino acid metabolism

Leucine degradation, leucine => acetoacetate + acetyl-CoA (module M00036, complete in this genome)
1) L-Leucine <=> 4-Methyl-2-oxopentanoate. L-Leucine + 2-Oxoglutarate <=> 4-Methyl-2-oxopentanoate + L-Glutamate (R01090, EC 2.6.1.42). Catalysed by branched-chain amino acid aminotransferase: BCAT2 (120606961), BCAT1 (120618354).
2) 4-Methyl-2-oxopentanoate + Enzyme N6-(lipoyl)lysine => [Dihydrolipoyllysine-residue (2-methylpropanoyl)transferase] S-(3-methylbutanoyl)dihydrolipoyllysine. 4-Methyl-2-oxopentanoate + Thiamin diphosphate <=> 3-Methyl-1-hydroxybutyl-ThPP + CO2 (R07601, EC 1.2.4.4). Catalysed by 2-oxoisovalerate dehydrogenase E1 component subunit alpha: BCKDHA (120586588); 2-oxoisovalerate dehydrogenase E1 component subunit beta: BCKDHB (120594937). Then: 3-Methyl-1-hydroxybutyl-ThPP + Enzyme N6-(lipoyl)lysine <=> [Dihydrolipoyllysine-residue (2-methylpropanoyl)transferase] S-(3-methylbutanoyl)dihydrolipoyllysine + Thiamin diphosphate (R07602, EC 1.2.4.4). Catalysed by 2-oxoisovalerate dehydrogenase E1 component subunit alpha: BCKDHA; 2-oxoisovalerate dehydrogenase E1 component subunit beta: BCKDHB.
3) [Dihydrolipoyllysine-residue (2-methylpropanoyl)transferase] S-(3-methylbutanoyl)dihydrolipoyllysine => 3-Methylbutanoyl-CoA + Enzyme N6-(dihydrolipoyl)lysine. 3-Methylbutanoyl-CoA + Enzyme N6-(dihydrolipoyl)lysine <=> CoA + [Dihydrolipoyllysine-residue (2-methylpropanoyl)transferase] S-(3-methylbutanoyl)dihydrolipoyllysine (R04097, EC 2.3.1.168). Catalysed by 2-oxoisovalerate dehydrogenase E2 component (dihydrolipoyl transacylase): DBT (120607835).
4) Enzyme N6-(dihydrolipoyl)lysine => Enzyme N6-(lipoyl)lysine. Enzyme N6-(dihydrolipoyl)lysine + NAD+ <=> Enzyme N6-(lipoyl)lysine + NADH + H+ (R07618, EC 1.8.1.4). Catalysed by dihydrolipoyl dehydrogenase: DLD (120591584).
5) From the product of step 3: 3-Methylbutanoyl-CoA => 3-Methylcrotonyl-CoA. 3-Methylbutanoyl-CoA + FAD <=> 3-Methylcrotonyl-CoA + FADH2 (R04095, EC 1.3.8.4, 1.3.8.7). Catalysed by acyl-CoA dehydrogenase: ACADM (120583237); isovaleryl-CoA dehydrogenase: IVD (120587182).
6) 3-Methylcrotonyl-CoA => 3-Methylglutaconyl-CoA. ATP + 3-Methylcrotonyl-CoA + HCO3- <=> ADP + Orthophosphate + 3-Methylglutaconyl-CoA (R04138, EC 6.4.1.4). Catalysed by 3-methylcrotonyl-CoA carboxylase alpha subunit: MCCC1 (120592855); 3-methylcrotonyl-CoA carboxylase beta subunit: MCCC2 (120608265).
7) 3-Methylglutaconyl-CoA <=> (S)-3-Hydroxy-3-methylglutaryl-CoA. (S)-3-Hydroxy-3-methylglutaryl-CoA <=> 3-Methylglutaconyl-CoA + H2O (R02085, EC 4.2.1.18). Catalysed by methylglutaconyl-CoA hydratase: AUH (120594145).
8) (S)-3-Hydroxy-3-methylglutaryl-CoA => Acetoacetate. (S)-3-Hydroxy-3-methylglutaryl-CoA <=> Acetyl-CoA + Acetoacetate (R01360, EC 4.1.3.4). Catalysed by hydroxymethylglutaryl-CoA lyase: HMGCLL1 (120594923), HMGCL (120595959).

Propanoyl-CoA metabolism, propanoyl-CoA => succinyl-CoA (module M00741, complete in this genome)
1) Propanoyl-CoA => (S)-Methylmalonyl-CoA. ATP + Propanoyl-CoA + HCO3- <=> ADP + Orthophosphate + (S)-Methylmalonyl-CoA (R01859, EC 6.4.1.3). Catalysed by propionyl-CoA carboxylase alpha subunit: PCCA (120591647); propionyl-CoA carboxylase beta subunit: PCCB (120582116).
2) (S)-Methylmalonyl-CoA <=> (R)-Methylmalonyl-CoA. (R)-Methylmalonyl-CoA <=> (S)-Methylmalonyl-CoA (R02765, EC 5.1.99.1). Catalysed by methylmalonyl-CoA/ethylmalonyl-CoA epimerase: MCEE (120595336).
3) (R)-Methylmalonyl-CoA <=> Succinyl-CoA (R00833, EC 5.4.99.2). Catalysed by methylmalonyl-CoA mutase: MMUT (120594988).

Further reactions
* 3-Methyl-2-oxobutanoic acid + Thiamin diphosphate => 2-Methyl-1-hydroxypropyl-ThPP. 3-Methyl-2-oxobutanoic acid + Thiamin diphosphate <=> 2-Methyl-1-hydroxypropyl-ThPP + CO2 (R07599, EC 1.2.4.4). Catalysed by 2-oxoisovalerate dehydrogenase E1 component subunit alpha: BCKDHA; 2-oxoisovalerate dehydrogenase E1 component subunit beta: BCKDHB.
* 2-Methyl-1-hydroxypropyl-ThPP + Enzyme N6-(lipoyl)lysine <=> [Dihydrolipoyllysine-residue (2-methylpropanoyl)transferase] S-(2-methylpropanoyl)dihydrolipoyllysine + Thiamin diphosphate (R07600, EC 1.2.4.4). Catalysed by 2-oxoisovalerate dehydrogenase E1 component subunit alpha: BCKDHA; 2-oxoisovalerate dehydrogenase E1 component subunit beta: BCKDHB.
* (S)-3-Methyl-2-oxopentanoic acid + Thiamin diphosphate => 2-Methyl-1-hydroxybutyl-ThPP. (S)-3-Methyl-2-oxopentanoic acid + Thiamin diphosphate <=> 2-Methyl-1-hydroxybutyl-ThPP + CO2 (R07603, EC 1.2.4.4). Catalysed by 2-oxoisovalerate dehydrogenase E1 component subunit alpha: BCKDHA; 2-oxoisovalerate dehydrogenase E1 component subunit beta: BCKDHB.
* Enzyme N6-(lipoyl)lysine + 2-Methyl-1-hydroxybutyl-ThPP => [Dihydrolipoyllysine-residue (2-methylpropanoyl)transferase] S-(2-methylbutanoyl)dihydrolipoyllysine + Thiamin diphosphate. 2-Methyl-1-hydroxybutyl-ThPP + Enzyme N6-(lipoyl)lysine <=> [Dihydrolipoyllysine-residue (2-methylpropanoyl)transferase] S-(2-methylbutanoyl)dihydrolipoyllysine + Thiamin diphosphate (R07604, EC 1.2.4.4). Catalysed by 2-oxoisovalerate dehydrogenase E1 component subunit alpha: BCKDHA; 2-oxoisovalerate dehydrogenase E1 component subunit beta: BCKDHB.
* [Dihydrolipoyllysine-residue (2-methylpropanoyl)transferase] S-(2-methylbutanoyl)dihydrolipoyllysine => (S)-2-Methylbutanoyl-CoA + Enzyme N6-(dihydrolipoyl)lysine. (S)-2-Methylbutanoyl-CoA + Enzyme N6-(dihydrolipoyl)lysine <=> CoA + [Dihydrolipoyllysine-residue (2-methylpropanoyl)transferase] S-(2-methylbutanoyl)dihydrolipoyllysine (R03174, EC 2.3.1.168). Catalysed by 2-oxoisovalerate dehydrogenase E2 component (dihydrolipoyl transacylase): DBT.
* (S)-2-Methylbutanoyl-CoA => 2-Methylbut-2-enoyl-CoA. (S)-2-Methylbutanoyl-CoA + Acceptor <=> 2-Methylbut-2-enoyl-CoA + Reduced acceptor (R03172, EC 1.3.8.1, 1.3.8.7). Catalysed by butyryl-CoA dehydrogenase: ACADS (120606800); acyl-CoA dehydrogenase: ACADM.
* 2-Methylbut-2-enoyl-CoA => (2S,3S)-3-Hydroxy-2-methylbutanoyl-CoA. (2S,3S)-3-Hydroxy-2-methylbutanoyl-CoA <=> 2-Methylbut-2-enoyl-CoA + H2O (R04204, EC 4.2.1.17). Catalysed by enoyl-CoA hydratase: ECHS1 (120581214); enoyl-CoA hydratase / 3-hydroxyacyl-CoA dehydrogenase / 3,2-trans-enoyl-CoA isomerase: EHHADH (120592913); enoyl-CoA hydratase / long-chain 3-hydroxyacyl-CoA dehydrogenase: HADHA (120621876).
* (2S,3S)-3-Hydroxy-2-methylbutanoyl-CoA <=> 2-Methylacetoacetyl-CoA. (2S,3S)-3-Hydroxy-2-methylbutanoyl-CoA + NAD+ <=> 2-Methylacetoacetyl-CoA + NADH + H+ (R04203, EC 1.1.1.178, 1.1.1.35). Catalysed by 3-hydroxyacyl-CoA dehydrogenase: HADH (120591171); enoyl-CoA hydratase / 3-hydroxyacyl-CoA dehydrogenase / 3,2-trans-enoyl-CoA isomerase: EHHADH; 3-hydroxyacyl-CoA dehydrogenase / 3-hydroxy-2-methylbutyryl-CoA dehydrogenase: HSD17B10 (120593567).
* 2-Methylacetoacetyl-CoA => Propanoyl-CoA + Acetyl-CoA. Propanoyl-CoA + Acetyl-CoA <=> CoA + 2-Methylacetoacetyl-CoA (R00927, EC 2.3.1.16). Catalysed by acetyl-CoA acyltransferase 2: ACAA2 (120585516); acetyl-CoA acyltransferase: HADHB (120621877); acetyl-CoA acyltransferase 1: ACAA1 (120586749).
* Acetyl-CoA <=> Acetoacetyl-CoA. 2 Acetyl-CoA <=> CoA + Acetoacetyl-CoA (R00238, EC 2.3.1.16, 2.3.1.9). Catalysed by acetyl-CoA C-acetyltransferase: ACAT2 (120611440), ACAT1 (120619033); acetyl-CoA acyltransferase 2: ACAA2; acetyl-CoA acyltransferase: HADHB; acetyl-CoA acyltransferase 1: ACAA1.
* Acetyl-CoA + Acetoacetyl-CoA => (S)-3-Hydroxy-3-methylglutaryl-CoA. (S)-3-Hydroxy-3-methylglutaryl-CoA + CoA <=> Acetyl-CoA + H2O + Acetoacetyl-CoA (R01978, EC 2.3.3.10). Catalysed by hydroxymethylglutaryl-CoA synthase: HMGCS1 (120614269).
* [Dihydrolipoyllysine-residue (2-methylpropanoyl)transferase] S-(2-methylpropanoyl)dihydrolipoyllysine => 2-Methylpropanoyl-CoA + Enzyme N6-(dihydrolipoyl)lysine. 2-Methylpropanoyl-CoA + Enzyme N6-(dihydrolipoyl)lysine <=> CoA + [Dihydrolipoyllysine-residue (2-methylpropanoyl)transferase] S-(2-methylpropanoyl)dihydrolipoyllysine (R02662, EC 2.3.1.168). Catalysed by 2-oxoisovalerate dehydrogenase E2 component (dihydrolipoyl transacylase): DBT.
* 2-Methylpropanoyl-CoA => 2-Methylprop-2-enoyl-CoA. 2-Methylpropanoyl-CoA + Acceptor <=> 2-Methylprop-2-enoyl-CoA + Reduced acceptor (R02661, EC 1.3.8.1, 1.3.8.7, 1.3.99.-). Catalysed by butyryl-CoA dehydrogenase: ACADS; acyl-CoA dehydrogenase: ACADM; isobutyryl-CoA dehydrogenase: ACAD8 (120615664).
* 2-Methylprop-2-enoyl-CoA => (S)-3-Hydroxyisobutyryl-CoA. 2-Methylprop-2-enoyl-CoA + H2O <=> (S)-3-Hydroxyisobutyryl-CoA (R04224, EC 4.2.1.17). Catalysed by enoyl-CoA hydratase: ECHS1; enoyl-CoA hydratase / 3-hydroxyacyl-CoA dehydrogenase / 3,2-trans-enoyl-CoA isomerase: EHHADH; enoyl-CoA hydratase / long-chain 3-hydroxyacyl-CoA dehydrogenase: HADHA.
* (S)-3-Hydroxyisobutyryl-CoA => (S)-3-Hydroxyisobutyrate. (S)-3-Hydroxyisobutyryl-CoA + H2O <=> CoA + (S)-3-Hydroxyisobutyrate (R05064, EC 3.1.2.4). Catalysed by 3-hydroxyisobutyryl-CoA hydrolase: HIBCH (120587464).
* (S)-3-Hydroxyisobutyrate <=> (S)-Methylmalonate semialdehyde. (S)-3-Hydroxyisobutyrate + NAD+ <=> (S)-Methylmalonate semialdehyde + NADH + H+ (R05066, EC 1.1.1.31). Catalysed by 3-hydroxyisobutyrate dehydrogenase: HIBADH (120602388).
* (S)-Methylmalonate semialdehyde => Methylmalonate. (S)-Methylmalonate semialdehyde + NAD+ + H2O <=> Methylmalonate + NADH + H+ (R03869, EC 1.2.1.3). Catalysed by aldehyde dehydrogenase (NAD+): ALDH3A2 (120589829), ALDH1B1 (120597633), ALDH16A1 (120615552), ALDH2 (120616102); aldehyde dehydrogenase family 9 member A1: ALDH9A1 (120617722); aldehyde dehydrogenase family 7 member A1: ALDH7A1 (120590904).
* Methylmalonate => (R)-Methylmalonyl-CoA. Methylmalonate + CoA + ATP <=> (R)-Methylmalonyl-CoA + AMP + Diphosphate (R03383, EC 6.2.1.-). Catalysed by malonyl-CoA/methylmalonyl-CoA synthetase: ACSF3 (120622880).
* (S)-Methylmalonate semialdehyde => Methylmalonate. Methylmalonate + Hydrogen peroxide <=> (S)-Methylmalonate semialdehyde + Oxygen + H2O (R03871, EC 1.2.3.1). Catalysed by aldehyde oxidase: 120587516, AOX1 (120587727), 120587729.
* 3-Methylcrotonyl-CoA <=> 3-Hydroxyisovaleryl-CoA. 3-Hydroxyisovaleryl-CoA <=> 3-Methylcrotonyl-CoA + H2O (R04137, EC 4.2.1.17). Catalysed by enoyl-CoA hydratase: ECHS1; enoyl-CoA hydratase / 3-hydroxyacyl-CoA dehydrogenase / 3,2-trans-enoyl-CoA isomerase: EHHADH; enoyl-CoA hydratase / long-chain 3-hydroxyacyl-CoA dehydrogenase: HADHA.
* Acetoacetate <=> Acetoacetyl-CoA. Succinyl-CoA + Acetoacetate <=> Succinate + Acetoacetyl-CoA (R00410, EC 2.8.3.5). Catalysed by 3-oxoacid CoA-transferase: OXCT1 (120586153).
* Acetoacetate => Acetoacetyl-CoA. ATP + Acetoacetate + CoA <=> AMP + Diphosphate + Acetoacetyl-CoA (R01357, EC 6.2.1.16). Catalysed by acetoacetyl-CoA synthetase: AACS (120615993).
* L-Valine <=> 3-Methyl-2-oxobutanoic acid. L-Valine + 2-Oxoglutarate <=> 3-Methyl-2-oxobutanoic acid + L-Glutamate (R01214, EC 2.6.1.42). Catalysed by branched-chain amino acid aminotransferase: BCAT2, BCAT1.
* (R)-3-Amino-2-methylpropanoate <=> 2-Methyl-3-oxopropanoate. (R)-3-Amino-2-methylpropanoate + Pyruvate <=> 2-Methyl-3-oxopropanoate + L-Alanine (R02050, EC 2.6.1.40). Catalysed by alanine-glyoxylate transaminase / (R)-3-amino-2-methylpropionate-pyruvate transaminase: AGXT2 (120586202).
* 2-Methyl-3-oxopropanoate => Propanoyl-CoA. 2-Methyl-3-oxopropanoate + CoA + NAD+ <=> Propanoyl-CoA + CO2 + NADH + H+ (R00922, EC 1.2.1.27). Catalysed by malonate-semialdehyde dehydrogenase (acetylating) / methylmalonate-semialdehyde dehydrogenase: ALDH6A1 (120619486).
* L-Isoleucine => (S)-3-Methyl-2-oxopentanoic acid. L-Isoleucine + H2O + Oxygen <=> (S)-3-Methyl-2-oxopentanoic acid + Ammonia + Hydrogen peroxide (R02197, EC 1.4.3.2). Catalysed by L-amino-acid oxidase: 120607388, IL4I1 (120615521).
* L-Isoleucine <=> (S)-3-Methyl-2-oxopentanoic acid. L-Isoleucine + 2-Oxoglutarate <=> (S)-3-Methyl-2-oxopentanoic acid + L-Glutamate (R02199, EC 2.6.1.42). Catalysed by branched-chain amino acid aminotransferase: BCAT2, BCAT1.
* L-3-Aminoisobutanoate <=> (S)-Methylmalonate semialdehyde. L-3-Aminoisobutanoate + 2-Oxoglutarate <=> (S)-Methylmalonate semialdehyde + L-Glutamate (R04188, EC 2.6.1.22). Catalysed by 4-aminobutyrate aminotransferase / (S)-3-amino-2-methylpropionate transaminase: ABAT (120620369).

Modules complete in this genome
* Leucine degradation, leucine => acetoacetate + acetyl-CoA (M00036)
* Propanoyl-CoA metabolism, propanoyl-CoA => succinyl-CoA (M00741)
